Result_T_maritima_iTZ479 (ankueken/SCC): genome-scale metabolic model of Thermotoga maritima MSB8
File Result_T_maritima_iTZ479.mat in the GitHub repository ankueken/SCC.

The model has 784 reactions, 429 metabolites and 414 genes. Metabolites by compartment: cytosol 359, extracellular space 70.

Subsystems (reactions, genes):
- Exchange and demand reactions: 154, 0
- Transport: 66, 83
- Purine Metabolism: 42, 13
- Pyrimidine Metabolism: 39, 14
- Valine, Leucine, and Isoleucine Metabolism: 22, 11
- Folate Metabolism: 21, 11
- Glycolysis/Gluconeogenesis: 20, 13
- Purine Biosynthesis: 19, 14
- Phenylalanine Tyrosine Tryptophan Biosynthesis: 19, 12
- Energy Metabolism: 18, 30
- Citric Acid Cycle: 14, 13
- Alternate Carbon Metabolism: 14, 13
- Carbohydrate Metabolism: 14, 7
- Pyruvate Met: 13, 13
- Arginine Biosynthesis: 13, 7
- Methionine Metabolism: 13, 7
- Peptidoglycan Biosynthesis: 13, 9
- Pentose Phosphate Pathway: 13, 9
- Mannan Metabolism: 13, 6
- Pyrimidine Biosynthesis: 12, 9
- Terpenoid biosynthesis: 12, 8
- Xylan Metabolism: 12, 7
- Lysine Biosynthesis: 11, 7
- Histidine Biosynthesis: 11, 10
- Galactose metabolism: 11, 7
- Chorismate Biosynthesis: 10, 6
- Glucuronate Metabolism: 10, 5
- Fatty Acid Synthesis: 9, 8
- Riboflavin Metabolism: 9, 5
- Threonine Metabolism: 9, 6
- Pantothenate and CoA Metabolism: 9, 7
- Glycine and Serine Metabolism: 8, 4
- Lipid Biosynthesis: 7, 4
- Thiamine Biosynthesis: 7, 3
- Alanine and Aspartate Metabolism: 7, 3
- NAD Metabolism: 7, 7
- Proline Biosynthesis: 7, 5
- Rhamnose Metabolism: 7, 3
- Glutamate Metabolism: 6, 7
- Aminosugar Metabolism: 6, 4
- Cellulose Metabolism: 5, 4
- Glucan Metabolism: 5, 6
- Arabinose Metabolism: 4, 2
- Inositol Phosphate Metabolism: 4, 3
- Starch Metabolism: 3, 2
- Cysteine Metabolism: 3, 3
- Others: 3, 2
- Mannitol Metabolism: 3, 1
- Spermidine Biosynthesis: 3, 2
- Raffinose Metabolism: 2, 2
- Glycogene synthesis: 2, 3
- Glutamate and glutamin metabolism: 2, 0
- Serine Metabolism: 2, 1
- Laminarine Metabolism: 2, 3
- Maltose Metabolism: 2, 2
- Ribose Metabolism: 2, 1
- Glycolipid Synthesis: 2, 0
- Fructose Metabolism: 2, 1
- Reactions with no subsystem: 1, 0
- Pantothenate and CoA Biosynthesis: 1, 1
- Glycogen Metabolism: 1, 1
- Vitamin B6 Metabolism: 1, 2
- Sucrose Metabolism: 1, 3
- Trehalose Metabolism: 1, 0

Biomass reaction Biomass Thermotoga - values taken from iJR904: 0.05 5-Methyltetrahydrofolate + 0.003495 Thermotoga maritima glycolipid 1 + 0.003495 Thermotoga maritima glycolipid 2 + 5e-05 Acetyl-CoA + 0.488 L-Alanine + 0.001 AMP + 0.281 L-Arginine + 0.458 L-Aspartate + 45.7318 ATP + 6e-06 Coenzyme A + 0.126 CTP + 0.087 L-Cysteine + 0.0247 dATP + 0.0254 dCTP + 0.0254 dGTP + 0.001398 13,14-Dimethyloctacosanedioic acid ACP (C30:0 ACP) + 0.001398 15,16-Dimethyltriacontanedioic acid ACP (C32:0 ACP) + 0.0247 dTTP + 1e-05 Flavin adenine dinucleotide oxidized + 0.25 L-Glutamine + 0.25 L-Glutamate + 0.582 Glycine + 0.154 Glycogen C6H10O5 + 0.203 GTP + 45.5608 H2O + 0.09 L-Histidine + 0.276 L-Isoleucine + 0.428 L-Leucine + 0.326 L-Lysine + 0.146 L-Methionine + 0.00215 Nicotinamide adenine dinucleotide + 5e-05 Nicotinamide adenine dinucleotide - reduced + 0.00013 Nicotinamide adenine dinucleotide phosphate + 0.0004 Nicotinamide adenine dinucleotide phosphate - reduced + 0.001398 1,2-dihexadecanoyl-sn-glycerol 3-phosphate + 0.0276 Peptidoglycan subunit of Thermotoga maritima + 0.001398 Phosphatidylglycerophosphate (dihexadecanoyl, n-C16:0) + 0.176 L-Phenylalanine + 0.21 L-Proline + 0.035 Putrescine + 0.205 L-Serine + 0.007 Spermidine + 3e-06 Succinyl-CoA + 0.241 L-Threonine + 0.054 L-Tryptophan + 0.131 L-Tyrosine + 0.001398 Undecaprenyl diphosphate + 0.136 UTP + 0.402 L-Valine => 45.5608 ADP + 45.5603 H+ + 45.5628 Phosphate + 0.7302 Diphosphate